Cysteine and methionine metabolism in an organism or community that the file does not name
Subsystem of S99_minglc_871_04-11-2021 (andreas-wagner-uzh/community-assembly-2022), a genome-scale metabolic model of an organism or community that the file does not name. It holds 5 reactions.
The model file names no subsystems; reactions are grouped by the subsystem or pathway that their identifiers have in BiGG, VMH, KEGG or MetaCyc, so a group may be only a fragment of its pathway.

- O2 + L-Ascorbate + 1-Aminocyclopropane-1-carboxylate -> 2 H2O + CO2 + H+ + HCN + Dehydroascorbate + Ethylene in the cytosol. 1-aminocyclopropane-1-carboxylate oxygenase (ethylene-forming), no gene assigned.
- H2O + L-Cysteine <-> NH3 + Pyruvate + H2S in the cytosol. L-Cysteine L-homocysteine-lyase (deaminating), no gene assigned.
- H2O + 2-Hydroxy-3-keto-5-methylthiopentenyl-1-phosphate -> Phosphate + 1,2-dihydroxy-3-keto-5-methylthiopentene in the cytosol. 2-hydroxy-3-keto-5-methylthiopentenyl-1-phosphate phophatase, no gene assigned.
- 2-Oxoglutarate + L-Cysteine <-> L-Glutamate + mercppyr in the cytosol. L-Cysteine:2-oxoglutarate aminotransferase, no gene assigned.
- H2O + 3-Sulfinopyruvate -> Pyruvate + Sulfite in the cytosol. 3-SULFINYL-PYRUVATE-SPON-RXN, no gene assigned.